# De Novo Triacylglycerol Biosynthesis TG(a-25:0/i-14:0/16:0) (SMP0039321, PW040225)

Organism: Homo sapiens
Category: Metabolic

## Summary
A triglyceride (TG, triacylglycerol, TAG, or triacylglyceride) is an ester derived from glycerol and three fatty acids. Triglycerides are the main constituents of body fat in humans and other animals, as well as vegetable fat. They are also present in the blood to enable the bidirectional transference of adipose fat and blood glucose from the liver, and are a major component of human skin oils. (Wikipedia) De novo biosynthesis of triglycerides is also known as the phosphatidic acid pathway, and it is mainly associated with the liver and adipose tissue. All membrane-localized enzymes are coloured dark green in the image. First, dihydroxyacetone phosphate (or glycerone phosphate) from glycolysis is used by the cytosolic enzyme glycerol-3-phosphate dehydrogenase [NAD(+)] to synthesize sn-glycerol 3-phosphate. Second, the mitochondrial outer membrane enzyme glycerol-3-phosphate acyltransferase esterifies an acyl-group to the sn-1 position of sn-glycerol 3-phosphate to form 1-acyl-sn-glycerol 3-phosphate (lysophosphatidic acid or LPA). The next three steps are localized to the endoplasmic reticulum membrane. The enzyme 1-acyl-sn-glycerol-3-phosphate acyltransferase converts LPA into phosphatidic acid (1,2-diacyl-sn-glycerol 3-phosphate) by esterifying an acyl-group to the sn-2 position of the glycerol backbone. Next, magnesium-dependent phosphatidate phosphatase catalyzes the conversion of phosphatidic acid into diacylglycerol. Last, the enzyme diacylglycerol O-acyltransferase synthesizes triacylglycerol from diacylglycerol and a fatty acyl-CoA.

## Steps
1. NADH + Dihydroxyacetone phosphate + Hydrogen Ion => NAD + Glycerol 3-phosphate; catalyst: Glycerol-3-phosphate dehydrogenase [NAD(+)], cytoplasmic (GPD1)
2. Anteisopentacosanoyl-CoA + Glycerol 3-phosphate => Coenzyme A + LPA(a-25:0/0:0); catalyst: Glycerol-3-phosphate acyltransferase 1, mitochondrial (GPAM)
3. LPA(a-25:0/0:0) + Isotetradecanoyl-CoA => Coenzyme A + PA(a-25:0/i-14:0); catalyst: 1-acyl-sn-glycerol-3-phosphate acyltransferase alpha (AGPAT1)
4. Water + PA(a-25:0/i-14:0) => DG(a-25:0/i-14:0/0:0) + Phosphate; catalyst: Phosphatidate phosphatase LPIN1 (LPIN1)
5. Palmityl-CoA + DG(a-25:0/i-14:0/0:0) => Coenzyme A + TG(a-25:0/i-14:0/16:0); catalyst: Diacylglycerol O-acyltransferase 1 (DGAT1)

## Linked pathways
Glycolysis via Dihydroxyacetone phosphate

## Proteins
Glycerol-3-phosphate acyltransferase 1, mitochondrial (GPAM, Q9HCL2); Glycerol-3-phosphate dehydrogenase [NAD(+)], cytoplasmic (GPD1, P21695); 1-acyl-sn-glycerol-3-phosphate acyltransferase alpha (AGPAT1, Q99943); Diacylglycerol O-acyltransferase 1 (DGAT1, O75907); Phosphatidate phosphatase LPIN1 (LPIN1, Q14693)

## Metabolites
Anteisopentacosanoyl-CoA; Coenzyme A; DG(a-25:0/i-14:0/0:0); Dihydroxyacetone phosphate; Glycerol 3-phosphate; Hydrogen Ion; Isotetradecanoyl-CoA; LPA(a-25:0/0:0); NAD; NADH; PA(a-25:0/i-14:0); Palmityl-CoA; Phosphate; TG(a-25:0/i-14:0/16:0); Water

## References
PMID 18238778, PMID 21873652, PMID 16214399, PMID 8944226, PMID 24549054, PMID 7772607, PMID 14702039, PMID 17974005